Cardiolipin Biosynthesis CL(20:4(5Z,8Z,11Z,14Z)/16:0/20:4(5Z,8Z,11Z,14Z)/18:0) (SMP0029578, PW030455)

Organism: Homo sapiens
Category: Metabolic

Description
Cardiolipin (CL) is an important component of the inner mitochondrial membrane where it constitutes about 20% of the total lipid composition. It is essential for the optimal function of numerous enzymes that are involved in mitochondrial energy metabolism. (Wikipedia) Cardiolipin biosynthesis occurs mainly in the mitochondria, but there also exists an alternative synthesis route for CDP-diacylglycerol that takes place in the endoplasmic reticulum. This second route may supplement this pathway. All membrane-localized enzymes are coloured dark green in the image. First, dihydroxyacetone phosphate (or glycerone phosphate) from glycolysis is used by the cytosolic enzyme glycerol-3-phosphate dehydrogenase [NAD(+)] to synthesize sn-glycerol 3-phosphate. Second, the mitochondrial outer membrane enzyme glycerol-3-phosphate acyltransferase esterifies an acyl-group to the sn-1 position of sn-glycerol 3-phosphate to form 1-acyl-sn-glycerol 3-phosphate (lysophosphatidic acid or LPA). Third, the enzyme 1-acyl-sn-glycerol-3-phosphate acyltransferase converts LPA into phosphatidic acid (PA or 1,2-diacyl-sn-glycerol 3-phosphate) by esterifying an acyl-group to the sn-2 position of the glycerol backbone. PA is then transferred to the inner mitochondrial membrane to continue cardiolipin synthesis. Fourth, magnesium-dependent phosphatidate cytidylyltransferase catalyzes the conversion of PA into CDP-diacylglycerol. Fifth, CDP-diacylglycerol--glycerol-3-phosphate 3-phosphatidyltransferase synthesizes phosphatidylglycerophosphate (PGP). Sixth, phosphatidylglycerophosphatase and protein-tyrosine phosphatase dephosphorylates PGP to form phosphatidylglycerol (PG). Last, cardiolipin synthase catalyzes the synthesis of cardiolipin by transferring a phosphatidyl group from a second CDP-diacylglycerol to PG. It requires a divalent metal cation cofactor.

Proteins
Phosphatidate cytidylyltransferase 2 (CDS2, O95674); Cardiolipin synthase (CRLS1, Q9UJA2); CDP-diacylglycerol--glycerol-3-phosphate 3-phosphatidyltransferase, mitochondrial (PGS1, Q32NB8); Glycerol-3-phosphate acyltransferase 1, mitochondrial (GPAM, Q9HCL2); Glycerol-3-phosphate dehydrogenase [NAD(+)], cytoplasmic (GPD1, P21695); Phosphatidylglycerophosphatase and protein-tyrosine phosphatase 1 (PTPMT1, Q8WUK0); 1-acyl-sn-glycerol-3-phosphate acyltransferase epsilon (AGPAT5, Q9NUQ2)

Metabolites
Arachidonyl-CoA; CDP-DG(20:4(5Z,8Z,11Z,14Z)/16:0); CDP-DG(20:4(5Z,8Z,11Z,14Z)/18:0); CL(20:4(5Z,8Z,11Z,14Z)/16:0/20:4(5Z,8Z,11Z,14Z)/18:0); Coenzyme A; Cytidine monophosphate; Cytidine triphosphate; Dihydroxyacetone phosphate; Glycerol 3-phosphate; Hydrogen Ion; LPA(20:4(5Z,8Z,11Z,14Z)/0:0); NAD; NADH; PA(20:4(5Z,8Z,11Z,14Z)/16:0); PG(20:4(5Z,8Z,11Z,14Z)/16:0); PGP(20:4(5Z,8Z,11Z,14Z)/16:0); Palmityl-CoA; Phosphate; Pyrophosphate; Water

Steps
1. NADH + Dihydroxyacetone phosphate + Hydrogen Ion => NAD + Glycerol 3-phosphate; catalysed by Glycerol-3-phosphate dehydrogenase [NAD(+)], cytoplasmic (GPD1)
2. Arachidonyl-CoA + Glycerol 3-phosphate => Coenzyme A + LPA(20:4(5Z,8Z,11Z,14Z)/0:0); catalysed by Glycerol-3-phosphate acyltransferase 1, mitochondrial (GPAM)
3. LPA(20:4(5Z,8Z,11Z,14Z)/0:0) + Palmityl-CoA => Coenzyme A + PA(20:4(5Z,8Z,11Z,14Z)/16:0); catalysed by 1-acyl-sn-glycerol-3-phosphate acyltransferase epsilon (AGPAT5)
4. Cytidine triphosphate + PA(20:4(5Z,8Z,11Z,14Z)/16:0) => Pyrophosphate + CDP-DG(20:4(5Z,8Z,11Z,14Z)/16:0); catalysed by Phosphatidate cytidylyltransferase 2 (CDS2); EC 2.7.7.41
5. Glycerol 3-phosphate + CDP-DG(20:4(5Z,8Z,11Z,14Z)/16:0) => Cytidine monophosphate + PGP(20:4(5Z,8Z,11Z,14Z)/16:0); catalysed by CDP-diacylglycerol--glycerol-3-phosphate 3-phosphatidyltransferase, mitochondrial (PGS1); EC 2.7.8.5
6. Water + PGP(20:4(5Z,8Z,11Z,14Z)/16:0) => PG(20:4(5Z,8Z,11Z,14Z)/16:0) + Phosphate; catalysed by Phosphatidylglycerophosphatase and protein-tyrosine phosphatase 1 (PTPMT1)
7. CDP-DG(20:4(5Z,8Z,11Z,14Z)/18:0) + PG(20:4(5Z,8Z,11Z,14Z)/16:0) => Cytidine monophosphate + CL(20:4(5Z,8Z,11Z,14Z)/16:0/20:4(5Z,8Z,11Z,14Z)/18:0); catalysed by Cardiolipin synthase (CRLS1)

Linked pathways
Glycolysis via Dihydroxyacetone phosphate

References
PMID 16678169, PMID 21173190, PMID 22409430, PMID 18238778, PMID 16460752, PMID 24549054, PMID 7772607, PMID 14702039, PMID 17974005